Membrane Lipid Metabolism in an organism or community that the file does not name
Subsystem of SRR9219957.asm1 (Gibbons-Lab/2021_microbiome_course_data), a genome-scale metabolic model of an organism or community that the file does not name. It holds 25 reactions and 10 genes.
The model file names no subsystems; reactions are grouped by the subsystem or pathway that their identifiers have in BiGG, VMH, KEGG or MetaCyc, so a group may be only a fragment of its pathway.

1. Acetyl-CoA acyltransferase (hexadecanoyl-CoA), (r)
   3-Oxooctadecanoyl-CoA + CoA ⇌ Acetyl-CoA + Palmitoyl-CoA (n-C16:0CoA)  (cytosol)
   Genes: k141_22_118
   Rhea 35279, 35280; MetaNetX MNXR95204

2. Acetyl-CoA C-acetyltransferase, EC 2.3.1.9
   2 Acetyl-CoA ⇌ Acetoacetyl-CoA + CoA  (cytosol)
   Genes: k141_22_118
   Rhea 21036, 21037; KEGG R00238; MetaNetX MNXR95194

3. 3-hydroxyacyl-CoA dehydrogenase (acetoacetyl-CoA), EC 1.1.1.35
   Acetoacetyl-CoA + H+ + NADH ⇌ (S)-3-Hydroxybutanoyl-CoA + NAD+  (cytosol)
   Genes: k141_44_40
   Rhea 30799, 30800; KEGG R01975; MetaNetX MNXR100541

4. 3-hydroxyacyl-CoA dehydratase (3-hydroxybutanoyl-CoA), EC 4.2.1.150, 4.2.1.17, 4.2.1.55
   (S)-3-Hydroxybutanoyl-CoA ⇌ Crotonoyl-CoA + H2O  (cytosol)
   Genes: k141_31_8
   Rhea 26558, 26559; KEGG R03026; MetaNetX MNXR97883

5. Acetyl-CoA C-acyltransferase (butanoyl-CoA) (r), EC 2.3.1.16, 2.3.1.9
   Acetyl-CoA + Butanoyl-CoA ⇌ 3-Oxohexanoyl-CoA + CoA  (cytosol)
   Genes: k141_22_118
   Rhea 31111, 31112; KEGG R01177; MetaNetX MNXR95196

6. Acetyl-CoA C-acyltransferase (hexanoyl-CoA) (r), EC 2.3.1.9
   Acetyl-CoA + Hexanoyl-CoA (n-C6:0CoA) ⇌ 3-Oxooctanoyl-CoA + CoA  (cytosol)
   Genes: k141_22_118
   MetaNetX MNXR95197

7. Acetyl-CoA C-acyltransferase (octanoyl-CoA) (r), EC 2.3.1.16, 2.3.1.9
   Acetyl-CoA + Octanoyl-CoA (n-C8:0CoA) ⇌ 3-Oxodecanoyl-CoA + CoA  (cytosol)
   Genes: k141_22_118
   Rhea 31087, 31088; KEGG R03778; MetaNetX MNXR95198

8. Acetyl-CoA C-acyltransferase (decanoyl-CoA) (r), EC 2.3.1.9
   Acetyl-CoA + Decanoyl-CoA (n-C10:0CoA) ⇌ 3-Oxododecanoyl-CoA + CoA  (cytosol)
   Genes: k141_22_118
   MetaNetX MNXR95199

9. Acetyl-CoA C-acyltransferase (dodecanoyl-CoA) (r), EC 2.3.1.16, 2.3.1.9
   Acetyl-CoA + Dodecanoyl-CoA (n-C12:0CoA) ⇌ 3-Oxotetradecanoyl-CoA + CoA  (cytosol)
   Genes: k141_22_118
   Rhea 31091, 31092; KEGG R03858; MetaNetX MNXR95201

10. Acetyl-CoA C-acyltransferase (tetradecanoyl-CoA) (r), EC 2.3.1.155, 2.3.1.16, 2.3.1.9
   Acetyl-CoA + Tetradecanoyl-CoA (n-C14:0CoA) ⇌ 3-Oxohexadecanoyl-CoA + CoA  (cytosol)
   Genes: k141_22_118
   Rhea 18161, 18162; KEGG R03991; MetaNetX MNXR95203

11. Acetyl-CoA carboxylase, EC 6.4.1.2
   Acetyl-CoA + ATP + Bicarbonate → ADP + H+ + Malonyl CoA + Phosphate  (cytosol)
   Genes: k141_23_22 or k141_23_23 or k141_23_24 or k141_36_119 or (k141_23_22 and k141_23_23) or (k141_23_22 and k141_23_24) or (k141_23_20 and k141_23_22 and k141_23_23 and k141_23_24) or (k141_23_20 and k141_23_22 and k141_23_23 and k141_23_24 and k141_36_119)
   Rhea 11308, 11309; KEGG R00742; MetaNetX MNXR95219

12. Malonyl-CoA-ACP transacylase, EC 2.3.1.-, 2.3.1.0, 2.3.1.39, 2.3.1.85, 2.3.1.86
   Acyl carrier protein + Malonyl CoA ⇌ CoA + Malonyl-[acyl-carrier protein]  (cytosol)
   Genes: k141_23_17 or k141_44_72 or (k141_23_17 and k141_44_72)
   KEGG R01626; MetaNetX MNXR101421

13. Acetyl-CoA C-acyltransferase (3-oxovaleryl-CoA)
   Acetyl-CoA + Propanoyl-CoA ⇌ 3-Ocopentanoyl-CoA + CoA  (cytosol)
   Genes: k141_22_118
   MetaNetX MNXR105195

14. 3-hydroxyacyl-CoA dehydrogenase (3-hydroxyacyl-CoA dehydrogenase (3-oxovaleryl-CoA))
   3-Ocopentanoyl-CoA + H+ + NADH ⇌ 3-Hydroxypentoyl-CoA + NAD+  (cytosol)
   MetaNetX MNXR100745

15. 3-hydroxyacyl-CoA dehydratase (3-hydroxypentanoyl-CoA)
   3-Hydroxypentoyl-CoA ⇌ H2O + Pent-2-enoyl-CoA  (cytosol)
   Genes: k141_31_8
   MetaNetX MNXR105198

16. 3-cis-2-trans-enoyl-CoA isomerase, EC 5.3.3.8
   Tetradecenoyl-CoA (n-C14:1CoA) ⇌ Trans-Tetradec-2-enoyl-CoA  (cytosol)
   Genes: k141_31_8
   MetaNetX MNXR96940

17. 3-hydroxyacyl-CoA dehydratase (3-hydroxytetradecanoyl-CoA), EC 4.2.1.17, 4.2.1.74
   (S)-3-Hydroxytetradecanoyl-CoA ⇌ H2O + Trans-Tetradec-2-enoyl-CoA  (cytosol)
   Genes: k141_31_8
   Rhea 31171, 31172; KEGG R04740; MetaNetX MNXR97891

18. 3-cis-2-trans-enoyl-CoA isomerase, EC 5.3.3.8
   Hexadecenoyl-CoA (n-C16:1CoA) ⇌ Trans-Hexadec-2-enoyl-CoA  (cytosol)
   Genes: k141_31_8
   MetaNetX MNXR96941

19. 3-hydroxyacyl-CoA dehydratase (3-hydroxyhexadecanoyl-CoA), EC 4.2.1.17, 4.2.1.74
   (S)-3-Hydroxyhexadecanoyl-CoA ⇌ H2O + Trans-Hexadec-2-enoyl-CoA  (cytosol)
   Genes: k141_31_8
   Rhea 31163, 31164; KEGG R04738; MetaNetX MNXR97892

20. 3-cis-2-trans-enoyl-CoA isomerase, EC 5.3.3.8
   Octadecenoyl-CoA (n-C18:1CoA) ⇌ Trans-Octadec-2-enoyl-CoA  (cytosol)
   Genes: k141_31_8
   MetaNetX MNXR96942

21. 3-hydroxyacyl-CoA dehydratase (3-hydroxyoctadecanoyl-CoA), EC 4.2.1.134, 4.2.1.17
   (S)-3-Hydroxyoctadecanoyl-CoA ⇌ H2O + Trans-Octadec-2-enoyl-CoA  (cytosol)
   Genes: k141_31_8
   MetaNetX MNXR97893

22. 3-hydroxyacyl-CoA dehydratase (3-hydroxyhexanoyl-CoA), EC 4.2.1.17, 4.2.1.74
   (S)-3-Hydroxyhexanoyl-CoA ⇌ H2O + Trans-Hex-2-enoyl-CoA  (cytosol)
   Genes: k141_31_8
   Rhea 30547, 30548; KEGG R04749; MetaNetX MNXR97886

23. 3-hydroxyacyl-CoA dehydratase (3-hydroxyoctanoyl-CoA), EC 4.2.1.17, 4.2.1.74
   (S)-3-Hydroxyoctanoyl-CoA ⇌ H2O + Trans-Oct-2-enoyl-CoA  (cytosol)
   Genes: k141_31_8
   Rhea 31199, 31200; KEGG R04746; MetaNetX MNXR97888

24. 3-hydroxyacyl-CoA dehydratase (3-hydroxydecanoyl-CoA), EC 4.2.1.17, 4.2.1.74
   (S)-3-Hydroxydecanoyl-CoA ⇌ Trans-Dec-2-enoyl-CoA + H2O  (cytosol)
   Genes: k141_31_8
   Rhea 31191, 31192; KEGG R04744; MetaNetX MNXR97889

25. 3-hydroxyacyl-CoA dehydratase (3-hydroxydodecanoyl-CoA), EC 4.2.1.17, 4.2.1.74
   (S)-3-Hydroxydodecanoyl-CoA ⇌ Trans-Dodec-2-enoyl-CoA + H2O  (cytosol)
   Genes: k141_31_8
   Rhea 31075, 31076; KEGG R04170; MetaNetX MNXR97890

Genes: k141_22_118, k141_23_22, k141_23_23, k141_23_24, k141_36_119, k141_23_20, k141_31_8, k141_44_40, k141_23_17, k141_44_72